# Cardiolipin Biosynthesis CL(i-12:0/i-18:0/i-15:0/18:2(9Z,11Z)) (SMP0053163, PW054071)

Organism: Homo sapiens
Category: Disease

## Summary
Cardiolipin (CL) is an important component of the inner mitochondrial membrane where it constitutes about 20% of the total lipid composition. It is essential for the optimal function of numerous enzymes that are involved in mitochondrial energy metabolism. (Wikipedia) Cardiolipin biosynthesis occurs mainly in the mitochondria, but there also exists an alternative synthesis route for CDP-diacylglycerol that takes place in the endoplasmic reticulum. This second route may supplement this pathway. All membrane-localized enzymes are coloured dark green in the image. First, dihydroxyacetone phosphate (or glycerone phosphate) from glycolysis is used by the cytosolic enzyme glycerol-3-phosphate dehydrogenase [NAD(+)] to synthesize sn-glycerol 3-phosphate. Second, the mitochondrial outer membrane enzyme glycerol-3-phosphate acyltransferase esterifies an acyl-group to the sn-1 position of sn-glycerol 3-phosphate to form 1-acyl-sn-glycerol 3-phosphate (lysophosphatidic acid or LPA). Third, the enzyme 1-acyl-sn-glycerol-3-phosphate acyltransferase converts LPA into phosphatidic acid (PA or 1,2-diacyl-sn-glycerol 3-phosphate) by esterifying an acyl-group to the sn-2 position of the glycerol backbone. PA is then transferred to the inner mitochondrial membrane to continue cardiolipin synthesis. Fourth, magnesium-dependent phosphatidate cytidylyltransferase catalyzes the conversion of PA into CDP-diacylglycerol. Fifth, CDP-diacylglycerol--glycerol-3-phosphate 3-phosphatidyltransferase synthesizes phosphatidylglycerophosphate (PGP). Sixth, phosphatidylglycerophosphatase and protein-tyrosine phosphatase dephosphorylates PGP to form phosphatidylglycerol (PG). Last, cardiolipin synthase catalyzes the synthesis of cardiolipin by transferring a phosphatidyl group from a second CDP-diacylglycerol to PG. It requires a divalent metal cation cofactor. Newly synthesized cardiolipins undergo remodeling, a process carried out by the enzyme tafazzin. A mutated tafazzin gene disrupts this post-synthetic remodeling and causes Barth syndrome (BTHS), an X-linked human disease (PMID: 16973164). BTHS patients seem to lack acyl specificity and consequently, many potential cardiolipin species can exist (PMID: 16226238).

## Steps
1. NADH + Dihydroxyacetone phosphate + Hydrogen Ion => NAD + Glycerol 3-phosphate; enzyme: Glycerol-3-phosphate dehydrogenase [NAD(+)], cytoplasmic (GPD1)
2. Isododecanoyl-CoA + Glycerol 3-phosphate => Coenzyme A + LPA(i-12:0/0:0); enzyme: Glycerol-3-phosphate acyltransferase 1, mitochondrial (GPAM)
3. LPA(i-12:0/0:0) + Isooctadecanoyl-CoA => Coenzyme A + PA(i-12:0/i-18:0); enzyme: 1-acyl-sn-glycerol-3-phosphate acyltransferase epsilon (AGPAT5)
4. Cytidine triphosphate + PA(i-12:0/i-18:0) => CDP-DG(i-12:0/i-18:0) + Pyrophosphate; enzyme: Phosphatidate cytidylyltransferase 2 (CDS2); EC 2.7.7.41
5. CDP-DG(i-12:0/i-18:0) + Glycerol 3-phosphate => Cytidine monophosphate + PGP(i-12:0/i-18:0); enzyme: CDP-diacylglycerol--glycerol-3-phosphate 3-phosphatidyltransferase, mitochondrial (PGS1); EC 2.7.8.5
6. Water + PGP(i-12:0/i-18:0) => PG(i-12:0/i-18:0) + Phosphate; enzyme: Phosphatidylglycerophosphatase and protein-tyrosine phosphatase 1 (PTPMT1)
7. CDP-DG(i-15:0/18:2(9Z,11Z)) + PG(i-12:0/i-18:0) => Cytidine monophosphate + CL(i-12:0/i-18:0/i-15:0/18:2(9Z,11Z)); enzyme: Cardiolipin synthase (CRLS1)

## Linked pathways
Glycolysis via Dihydroxyacetone phosphate

## Proteins
Phosphatidate cytidylyltransferase 2 (CDS2, O95674); Cardiolipin synthase (CRLS1, Q9UJA2); CDP-diacylglycerol--glycerol-3-phosphate 3-phosphatidyltransferase, mitochondrial (PGS1, Q32NB8); Glycerol-3-phosphate acyltransferase 1, mitochondrial (GPAM, Q9HCL2); Glycerol-3-phosphate dehydrogenase [NAD(+)], cytoplasmic (GPD1, P21695); Phosphatidylglycerophosphatase and protein-tyrosine phosphatase 1 (PTPMT1, Q8WUK0); 1-acyl-sn-glycerol-3-phosphate acyltransferase epsilon (AGPAT5, Q9NUQ2)

## Metabolites
CDP-DG(i-12:0/i-18:0); CDP-DG(i-15:0/18:2(9Z,11Z)); CL(i-12:0/i-18:0/i-15:0/18:2(9Z,11Z)); Coenzyme A; Cytidine monophosphate; Cytidine triphosphate; Dihydroxyacetone phosphate; Glycerol 3-phosphate; Hydrogen Ion; Isododecanoyl-CoA; Isooctadecanoyl-CoA; LPA(i-12:0/0:0); NAD; NADH; PA(i-12:0/i-18:0); PG(i-12:0/i-18:0); PGP(i-12:0/i-18:0); Phosphate; Pyrophosphate; Water

## References
PMID 16678169, PMID 21173190, PMID 22409430, PMID 18238778, PMID 16460752, PMID 24549054, PMID 7772607, PMID 14702039, PMID 17974005